A KEGG organism pathway
Organism: Bifidobacterium animalis subsp. animalis ATCC 25527 (Prokaryotes > Bacteria > Actinomycetota > Bifidobacterium)
Projected from a reference pathway through KEGG orthologs, so not all of it need apply to this organism.

Interactions and regulation (reference wiring, genes placed by orthology)
Key: -> activation, -| inhibition, => induced expression, =| repressed expression, --- binding, -+- dissociation, ..> indirect effect, -/- lost interaction, ... state change.
Orthophosphate is linked to the complex of BANAN_01790 [pstB]/BANAN_01810 [pstB] + BANAN_01785 [pstA]/BANAN_01805 [pstA] + BANAN_01780 [pstC]/BANAN_01800 [pstC] + BANAN_01775 [pstS]/BANAN_01795 [pstS] (relation type not given)
Alkanesulfonate is linked to the complex of BANAN_05030 [ssuB] + BANAN_05020 [ssuC] + BANAN_05025 [ssuA] (relation type not given)
L-Glutamate is linked to the complex of BANAN_03345 [gluA] + BANAN_03360 [gluD] + BANAN_03355 [gluC] + BANAN_03350 [gluB]/BANAN_03720 [gluB] (relation type not given)
Maltose/Maltodextrin is linked to BANAN_07740 [msmX] (relation type not given)
Galactose oligosaccharide/Cyclomaltodextrin/Maltodextrin is linked to the complex of BANAN_07740 [msmX] + BANAN_07530 [ganQ] + BANAN_07535 [ganP] + BANAN_07540 [cycB] (relation type not given)
L-Valine/L-Leucine/L-Isoleucine is linked to the complex of BANAN_00680 [livF] + BANAN_02290 [livG]/BANAN_00675 [livG] + BANAN_00670 [livM] + BANAN_00665 [livH] + BANAN_00685 [livK] (relation type not given)
Melibiose/Raffinose/Isomaltotriose is linked to the complex of BANAN_07740 [msmX] + BANAN_02625 [msmG]/BANAN_07670 [msmG] + BANAN_02620 [msmF]/BANAN_07675 [msmF] + BANAN_07680 [msmE]/BANAN_02615 [msmE] (relation type not given)
Mannitol/D-Sorbitol is linked to BANAN_07740 [msmX] (relation type not given)
D-Methionine is linked to the complex of BANAN_05350 [metN]/BANAN_06225 [metN] + BANAN_05345 [metI]/BANAN_06220 [metI] + BANAN_05355 [metQ]/BANAN_06230 [metQ] (relation type not given)
Sucrose/Maltose/alpha,alpha-Trehalose is linked to BANAN_07740 [msmX] (relation type not given)
Oligopeptide is linked to the complex of BANAN_05620 [oppF] + BANAN_05625 [oppC] + BANAN_05630 [oppB] + BANAN_05640 [oppA]/BANAN_06275 [oppA] (relation type not given)
Cellobiose is linked to the complex of BANAN_07740 [msmX] + BANAN_06915 [cebG] (relation type not given)
alpha-1,5-L-Arabinobiose/alpha-1,5-L-Arabinotriose/alpha-1,5-L-Arabinotetraose is linked to BANAN_07740 [msmX] (relation type not given)
Chitobiose is linked to BANAN_07740 [msmX] (relation type not given)
D-Glucose/D-Mannose is linked to BANAN_07740 [msmX] (relation type not given)
Zinc cation is linked to BANAN_00915 [znuA] (relation type not given)
Biotin is linked to the complex of BANAN_03445 [bioM] + BANAN_01635 [bioY] (relation type not given)
Biotin is linked to the complex of BANAN_00905 [ecfT]/BANAN_05220 [ecfT] + BANAN_01635 [bioY] (relation type not given)

Genes
BANAN_05025: extracellular solute-binding protein [K15553]
BANAN_05020: binding-protein-dependent transport systems, inner membrane component [K15554]
BANAN_05030: putative ABC transporter ATP-binding protein [K15555; EC 7.6.2.14]
BANAN_07740: ATP binding protein of sugar ABC transporter [K10112; EC 7.5.2.-]
BANAN_07540: putative sugar-binding secreted protein [K15770]
BANAN_07535: putative sugar ABC transport system membrane protein [K15771]
BANAN_07530: putative sugar ABC transport system membrane protein [K15772]
BANAN_07680: sugar binding protein of ABC transporter system [K10117]
BANAN_02615: putative sugar transporter solute-binding protein [K10117]
BANAN_02620: putative binding protein-dependent transporter [K10118]
BANAN_07675: MalF-type ABC sugar transport systems permease component [K10118]
BANAN_02625: putative binding protein-dependent transporter [K10119]
BANAN_07670: multiple sugar transport system permease protein [K10119]
BANAN_06915: putative sugar transport integral membrane protein [K10242]
BANAN_00315: sugar binding protein of pentose ABC transporter [K10546]
BANAN_00305: ABC-type xylose transport system permease component [K10547]
BANAN_00310: ABC-type xylose transport system ATPase component [K10548; EC 7.5.2.-]
BANAN_01775: ABC-type phosphate transport system periplasmic component [K02040]
BANAN_01795: phosphate ABC transporter, periplasmic phosphate-binding protein [K02040]
BANAN_01780: phosphate ABC transporter permease [K02037]
BANAN_01800: phosphate ABC transporter permease [K02037]
BANAN_01785: phosphate ABC transporter phosphate-binding protein [K02038]
BANAN_01805: phosphate ABC transporter phosphate-binding protein [K02038]
BANAN_01790: phosphate transporter ATP-binding protein [K02036; EC 7.3.2.1]
BANAN_01810: phosphate transporter ATP-binding protein [K02036; EC 7.3.2.1]
BANAN_03350: ABC-type amino acid transport system periplasmic component [K10005]
BANAN_03720: solute binding protein of ABC transporter system [K10005]
BANAN_03355: ABC-type amino acid transport system permease component [K10006]
BANAN_03360: permease protein of ABC transporter for glutamate [K10007]
BANAN_03345: ATP-binding protein of ABC transporter for glutamate [K10008; EC 7.4.2.1]
BANAN_00685: branched-chain amino acid transport system substrate-binding protein [K01999]
BANAN_00665: branched-chain amino acid ABC-type transport system permease component [K01997]
BANAN_00670: branched-chain amino acid transport system permease protein [K01998]
BANAN_02290: ABC transporter related protein [K01995]
BANAN_00675: branched-chain amino acid transport systemATP-binding protein [K01995]
BANAN_00680: ABC-type branched-chain amino acid transport systems ATPase component [K01996]
BANAN_05355: ABC-type metal ion transport system periplasmic component [K02073]
BANAN_06230: NLPA lipoprotein [K02073]
BANAN_05345: ABC-type metal ion transport system permease component [K02072]
BANAN_06220: ABC-type metal ion transport system, permease component [K02072]
BANAN_05350: ATP binding protein of ABC transporter [K02071]
BANAN_06225: ABC transporter ATP-binding protein [K02071]
BANAN_05640: ABC-type oligopeptide transport system periplasmic component [K15580]
BANAN_06275: ABC-type transpoter [K15580]
BANAN_05630: ABC-type dipeptide/oligopeptide/nickel transport systems permease component [K15581]
BANAN_05625: peptide ABC transporter permease [K15582]
BANAN_05620: dipeptide transport ATP-binding protein [K10823]
BANAN_00915: hypothetical protein [K09815]
BANAN_01635: putative biotin biosynthesis protein BioY [K03523]
BANAN_03445: ATP binding protein of ABC transporter [K16784; EC 7.6.2.-]
BANAN_00905: ABC-type cobalt transport system permease component [K16785]
BANAN_05220: cobalt transport protein [K16785]
BANAN_02760: FtsX-like protein involved in cell division [K09811]
BANAN_02755: FtsE-like ATP binding protein in cell division [K09812]
BANAN_07400: ABC-type multidrug transport system ATPase and permease component [K18890]
BANAN_06365: ABC-type multidrug transport system ATPase and permease component [K18887]
BANAN_00850: ABC-type multidrug transport system ATPase and permease component [K18887]
BANAN_06360: ABC transporter [K18888]
BANAN_00855: ABC transporter permease [K18888]
BANAN_06800: ABC-type multidrug transport system ATPase and permease component [K16014]

Name of this pathway: ABC transporters - Bifidobacterium animalis subsp. animalis ATCC 25527
KEGG pathway bni02010
Class: Environmental Information Processing > Membrane transport
